Pentose and glucuronate interconversions in an organism or community that the file does not name
Subsystem of bin49.fa_assembly.RAST.mdl (vicru93/Community-scale-metabolic-modelling-in-AD), a genome-scale metabolic model of an organism or community that the file does not name. It holds 3 reactions and 5 genes.
The model file names no subsystems; reactions are grouped by the subsystem or pathway that their identifiers have in BiGG, VMH, KEGG or MetaCyc, so a group may be only a fragment of its pathway.

- H2O + 2 NAD + UDP-glucose <=> 2 NADH + 3 H+ + UDPglucuronate in the cytosol. UDP-glucose:NAD+ 6-oxidoreductase (EC 1.1.1.22), encoded by bin49.fa_assembly.RAST.CDS.2305.
- ATP + D-Lyxulose => ADP + H+ + D-Xylulose5-phosphate in the cytosol. ATP:D-xylulose 5-phosphotransferase (EC 2.7.1.17), encoded by bin49.fa_assembly.RAST.CDS.1685 and bin49.fa_assembly.RAST.CDS.1685_mRNA.
- NADP + L-Lyxitol <=> NADPH + H+ + L-Arabinose in the cytosol. L-Arabitol:NADP+ 1-oxidoreductase (EC 1.1.1.21), encoded by bin49.fa_assembly.RAST.CDS.1535_mRNA and bin49.fa_assembly.RAST.CDS.1535.

Genes: bin49.fa_assembly.RAST.CDS.2305, bin49.fa_assembly.RAST.CDS.1685, bin49.fa_assembly.RAST.CDS.1685_mRNA, bin49.fa_assembly.RAST.CDS.1535_mRNA, bin49.fa_assembly.RAST.CDS.1535